iEC1364_W_unique_geranyl (ivanmm25/FLYCOP_tools): Lipopolysaccharide Biosynthesis / Recycling
Organism: an organism or community that the file does not name
67 reactions and 49 genes.
The model file names no subsystems; reactions are grouped by the subsystem or pathway that their identifiers have in BiGG, VMH, KEGG or MetaCyc, so a group may be only a fragment of its pathway.

1. Enterobacterial common antigen (x4) core oligosaccharide lipid A transport via ABC system (periplasm to extracellular)
   H2O [cytosol] + ATP [cytosol] + (enterobacterial common antigen)x4 core oligosaccharide lipid A [periplasm] → ADP [cytosol] + Phosphate [cytosol] + (enterobacterial common antigen)x4 core oligosaccharide lipid A [extracellular space] + H+ [cytosol]
   Genes: ECW_m3472 and ECW_m3473 and ECW_m3471 and ECW_m4621 and ECW_m4622

2. Enterobacterial common antigen transferase (flippase, cytoplasm to periplasm)
   Undecaprenyl-diphospho N-acetylglucosamine-N-acetylmannosaminuronate-N-acetamido-4,6-dideoxy-D-galactose [cytosol] → Undecaprenyl-diphospho N-acetylglucosamine-N-acetylmannosaminuronate-N-acetamido-4,6-dideoxy-D-galactose [periplasm]
   Genes: ECW_m4090

3. Enterobacterial common antigen polymerase (periplasm)
   2 Undecaprenyl-diphospho N-acetylglucosamine-N-acetylmannosaminuronate-N-acetamido-4,6-dideoxy-D-galactose → H+ + Undecaprenyl diphosphate + (enterobacterial common antigen)x2 undecaprenyl-diphosphate  (periplasm)
   Genes: ECW_m4092 and ECW_m4083

4. Enterobacterial common antigen polymerase (periplasm)
   Undecaprenyl-diphospho N-acetylglucosamine-N-acetylmannosaminuronate-N-acetamido-4,6-dideoxy-D-galactose + (enterobacterial common antigen)x2 undecaprenyl-diphosphate → H+ + Undecaprenyl diphosphate + (enterobacterial common antigen)x3 undecaprenyl-diphosphate  (periplasm)
   Genes: ECW_m4092 and ECW_m4083

5. Enterobacterial common antigen polymerase (periplasm)
   Undecaprenyl-diphospho N-acetylglucosamine-N-acetylmannosaminuronate-N-acetamido-4,6-dideoxy-D-galactose + (enterobacterial common antigen)x3 undecaprenyl-diphosphate → H+ + Undecaprenyl diphosphate + (enterobacterial common antigen)x4 undecaprenyl-diphosphate  (periplasm)
   Genes: ECW_m4092 and ECW_m4083

6. Lipid A core kinase (periplasm)
   Core oligosaccharide lipid A + Undecaprenyl diphosphate → Undecaprenyl phosphate + Core oligosaccharide lipid A diphosphate  (periplasm)
   Genes: ECW_m2376

7. Core oligosaccharide lipid A diphosphate transport via ABC system (periplasm to extracellular)
   H2O [cytosol] + ATP [cytosol] + Core oligosaccharide lipid A diphosphate [periplasm] → ADP [cytosol] + Core oligosaccharide lipid A diphosphate [extracellular space] + Phosphate [cytosol] + H+ [cytosol]
   Genes: ECW_m3472 and ECW_m3473 and ECW_m3471 and ECW_m4621 and ECW_m4622

8. Undecaprenyl phosphate transport (cytoplasm to periplasm)
   Undecaprenyl phosphate [periplasm] → Undecaprenyl phosphate [cytosol]

9. Undecaprenyl phosphate-L-Ara4FN transferase
   Undecaprenyl phosphate + Uridine 5''-diphospho-{beta}-4-deoxy-4-formamido-L-arabinose → UDP + Undecaprenyl phosphate-4-amino-4-formyl-L-arabinose  (cytosol)
   Genes: ECW_m2445

10. Undecaprenyl phosphate-L-Ara4FN formylase
   H2O + Undecaprenyl phosphate-4-amino-4-formyl-L-arabinose → Formate + Undecaprenyl phosphate-4-amino-4-deoxy-L-arabinose  (cytosol)
   Genes: ECW_m2447

11. Transport (cytoplasm to periplasm)
   Undecaprenyl phosphate-4-amino-4-deoxy-L-arabinose [cytosol] → Undecaprenyl phosphate-4-amino-4-deoxy-L-arabinose [periplasm]
   Genes: ECW_m2449 and ECW_m2450

12. 4-amino-4-deoxy-L-arabinotransferase (LPS lipid A modification, periplasmic face of membrane))
   Core oligosaccharide lipid A + Undecaprenyl phosphate-4-amino-4-deoxy-L-arabinose → 4-Amino-4-deoxy-L-arabinose modified core oligosaccharide lipid A + Undecaprenyl phosphate  (periplasm)
   Genes: ECW_m2448

13. Arabinose modified core oligosaccharide lipid A transport via ABC system (periplasm to extracellular)
   H2O [cytosol] + ATP [cytosol] + 4-Amino-4-deoxy-L-arabinose modified core oligosaccharide lipid A [periplasm] → ADP [cytosol] + Phosphate [cytosol] + H+ [cytosol] + 4-Amino-4-deoxy-L-arabinose modified core oligosaccharide lipid A [extracellular space]
   Genes: ECW_m3472 and ECW_m3473 and ECW_m3471 and ECW_m4621 and ECW_m4622

14. Glucosyltransferase I (LPS core synthesis)
   Inner core oligosaccharide lipid A (E coli) + UDPglucose → H+ + UDP + Glucosyl-inner core oligosaccharide lipid A  (cytosol)
   Genes: ECW_m3907

15. Glucosyltransferase II (LPS core synthesis)
   Galactosyl-glucosyl-inner core oligosaccharide lipid A + UDPglucose → H+ + UDP + Glucosyl-galactosyl-glucosyl-inner core oligosaccharide lipid A  (cytosol)
   Genes: ECW_m3905

16. KDO(2)-lipid IV A transport via ABC system (periplasm to extracellular)
   H2O [cytosol] + ATP [cytosol] + KDO(2)-lipid IV(A) [periplasm] → ADP [cytosol] + Phosphate [cytosol] + KDO(2)-lipid IV(A) [extracellular space] + H+ [cytosol]
   Genes: ECW_m3472 and ECW_m3473 and ECW_m3471 and ECW_m4621 and ECW_m4622

17. 3-deoxy -D-manno-octulosonic -acid 8-phosphate synthase, EC 2.5.1.55
   H2O + Phosphoenolpyruvate + D-Arabinose 5-phosphate → Phosphate + 3-Deoxy-D-manno-octulosonate 8-phosphate  (cytosol)
   Genes: ECW_m1301

18. 3-deoxy-manno-octulosonate-8-phosphatase, EC 3.1.3.45
   H2O + 3-Deoxy-D-manno-octulosonate 8-phosphate → Phosphate + 3-Deoxy-D-manno-2-octulosonate  (cytosol)
   Genes: ECW_m3470

19. 3-deoxy-manno-octulosonate cytidylyltransferase, EC 2.7.7.38
   CTP + 3-Deoxy-D-manno-2-octulosonate → Diphosphate + CMP-3-deoxy-D-manno-octulosonate  (cytosol)
   Genes: ECW_m1028

20. 3-deoxy-D-manno-octulosonic acid transferase, EC 2.4.99.12
   CMP-3-deoxy-D-manno-octulosonate + 2,3,2'3'-Tetrakis(beta-hydroxymyristoyl)-D-glucosaminyl-1,6-beta-D-glucosamine 1,4'-bisphosphate → H+ + CMP + KDO-lipid IV(A)  (cytosol)
   Genes: ECW_m3909

21. 3-deoxy-D-manno-octulosonic acid transferase, EC 2.4.99.13
   CMP-3-deoxy-D-manno-octulosonate + KDO-lipid IV(A) → H+ + CMP + KDO(2)-lipid IV(A)  (cytosol)
   Genes: ECW_m3909

22. Endotoxin Synthesis (lauroyl transferase), EC 2.3.1.241
   Dodecanoyl-ACP (n-C12:0ACP) + KDO(2)-lipid IV(A) → Acyl carrier protein + KDO(2)-lipid IV(A) with laurate  (cytosol)
   Genes: ECW_m1161

23. UDP-N-acetylglucosamine acyltransferase, EC 2.3.1.129
   (R)-3-Hydroxytetradecanoyl-[acyl-carrier protein] + UDP-N-acetyl-D-glucosamine ⇌ Acyl carrier protein + UDP-3-O-(3-hydroxytetradecanoyl)-N-acetylglucosamine  (cytosol)
   Genes: ECW_m1202 and ECW_m0177

24. UDP-3-O-acetylglucosamine deacetylase, EC 3.5.1.108
   H2O + UDP-3-O-(3-hydroxytetradecanoyl)-N-acetylglucosamine → Acetate + UDP-3-O-(3-hydroxytetradecanoyl)-D-glucosamine  (cytosol)
   Genes: ECW_m0095

25. UDP-3-O-(3-hydroxymyristoyl)glucosamine acyltransferase, EC 2.3.1.191
   (R)-3-Hydroxytetradecanoyl-[acyl-carrier protein] + UDP-3-O-(3-hydroxytetradecanoyl)-D-glucosamine → H+ + Acyl carrier protein + UDP-2,3-bis(3-hydroxytetradecanoyl)glucosamine  (cytosol)
   Genes: ECW_m0175

26. Lipid A disaccaride synthase, EC 2.4.1.182
   2,3-Bis(3-hydroxytetradecanoyl)-beta-D-glucosaminyl 1-phosphate + UDP-2,3-bis(3-hydroxytetradecanoyl)glucosamine → H+ + UDP + Lipid A Disaccharide  (cytosol)
   Genes: ECW_m0178

27. Tetraacyldisaccharide 4'kinase, EC 2.7.1.130
   ATP + Lipid A Disaccharide → ADP + H+ + 2,3,2'3'-Tetrakis(beta-hydroxymyristoyl)-D-glucosaminyl-1,6-beta-D-glucosamine 1,4'-bisphosphate  (cytosol)
   Genes: ECW_m1025

28. UDP-sugar hydrolase, EC 3.6.1.54
   H2O + UDP-2,3-bis(3-hydroxytetradecanoyl)glucosamine → 2 H+ + UMP + 2,3-Bis(3-hydroxytetradecanoyl)-beta-D-glucosaminyl 1-phosphate  (cytosol)
   Genes: ECW_m0595

29. Endotoxin Synthesis (myristoyl transferase), EC 2.3.1.243
   Myristoyl-ACP (n-C14:0ACP) + KDO(2)-lipid IV(A) with laurate → Acyl carrier protein + KDO(2)-lipid (A)  (cytosol)
   Genes: ECW_m2030

30. Heptosyltransferase I (LPS core synthesis), EC 2.4
   KDO(2)-lipid (A) + ADP-L-glycero-D-manno-heptose → ADP + H+ + Heptosyl-kdo2-lipidA  (cytosol)
   Genes: ECW_m3899

31. Heptosyltransferase II (LPS core synthesis), EC 2
   Heptosyl-kdo2-lipidA + ADP-L-glycero-D-manno-heptose → ADP + H+ + Heptosyl-heptosyl-kdo2-lipidA  (cytosol)
   Genes: ECW_m3898

32. LPS heptose kinase I (LPS core synthesis)
   ATP + Heptosyl-heptosyl-kdo2-lipidA → ADP + H+ + Phospho-heptosyl-heptosyl-kdo2-lipidA  (cytosol)
   Genes: ECW_m3906

33. Heptosyltransferase III (LPS core synthesis)
   Phospho-heptosyl-heptosyl-kdo2-lipidA + ADP-L-glycero-D-manno-heptose → ADP + H+ + Heptosyl-phospho-heptosyl-heptosyl-kdo2-lipidA  (cytosol)
   Genes: ECW_m3908

34. LPS heptose kinase II (LPS core synthesis)
   ATP + Heptosyl-phospho-heptosyl-heptosyl-kdo2-lipidA → ADP + H+ + Phospho-heptosyl-phospho-heptosyl-heptosyl-kdo2-lipidA  (cytosol)
   Genes: ECW_m3903

35. LPS heptose kinase II  LPS core synthesis
   ATP + Heptosyl-phospho-heptosyl-heptosyl-kdo2-lipidA → ADP + H+ + R1 inner core oligosaccharide lipid A E coli  (cytosol)
   Genes: ECW_m3903

36. Lipid A transport via ABC system (periplasm)
   H2O [cytosol] + ATP [cytosol] + KDO(2)-lipid (A) [cytosol] → ADP [cytosol] + Phosphate [cytosol] + H+ [cytosol] + KDO(2)-lipid (A) [periplasm]
   Genes: ECW_m1024

37. Lipid A transport via ABC system (periplasm to extracellular)
   H2O [cytosol] + ATP [cytosol] + KDO(2)-lipid (A) [periplasm] → ADP [cytosol] + Phosphate [cytosol] + H+ [cytosol] + KDO(2)-lipid (A) [extracellular space]
   Genes: ECW_m3472 and ECW_m3473 and ECW_m3471 and ECW_m4621 and ECW_m4622

38. Lipid A:hexadecanoate transferase (n-C16:0) (extracellular membrane)
   H+ + Hexadecanoate (n-C16:0) + KDO(2)-lipid (A) → H2O + Hepta-acylated KDO(2)-lipid (A)  (extracellular space)
   Genes: ECW_m0677

39. Phosphoethanolamine transferase (c-C16:1)
   Phosphatidylethanolamine (dihexadec-9enoyl, n-C16:1) + KDO(2)-lipid (A) → 1,2-Diacyl-sn-glycerol (dihexadec-9-enoyl, n-C16:1) + Phosphoethanolamine KDO(2)-lipid (A)  (periplasm)
   Genes: ECW_m3813

40. Phosphoethanolamine lipid A transport via ABC system (periplasm to extracellular)
   H2O [cytosol] + ATP [cytosol] + Phosphoethanolamine KDO(2)-lipid (A) [periplasm] → ADP [cytosol] + Phosphate [cytosol] + Phosphoethanolamine KDO(2)-lipid (A) [extracellular space] + H+ [cytosol]
   Genes: ECW_m3472 and ECW_m3473 and ECW_m3471 and ECW_m4621 and ECW_m4622

41. Phosphoethanolamine transferase (c-C16:1)
   Phosphatidylethanolamine (dioctadec-11-enoyl, n-C18:1) + KDO(2)-lipid (A) → 1,2-Diacyl-sn-glycerol (dioctadec-11-enoyl, n-C18:1) + Phosphoethanolamine KDO(2)-lipid (A)  (periplasm)
   Genes: ECW_m3813

42. Endotoxin Synthesis (palmitoleoyl ACP)
   Cis-hexadec-9-enoyl-[acyl-carrier protein] (n-C16:1) + KDO(2)-lipid IV(A) → Acyl carrier protein + KDO(2)-lipid IV(A) with palmitoleoyl  (cytosol)
   Genes: ECW_m2611

43. Endotoxin Synthesis (myristoyl transferase)
   Myristoyl-ACP (n-C14:0ACP) + KDO(2)-lipid IV(A) with palmitoleoyl → Acyl carrier protein + Cold adapted KDO(2)-lipid (A)  (cytosol)
   Genes: ECW_m2030

44. Lipid (cold) A transport via ABC system (periplasm)
   H2O [cytosol] + ATP [cytosol] + Cold adapted KDO(2)-lipid (A) [cytosol] → ADP [cytosol] + Phosphate [cytosol] + H+ [cytosol] + Cold adapted KDO(2)-lipid (A) [periplasm]
   Genes: ECW_m1024

45. Cold lipid A transport via ABC system (periplasm to extracellular)
   H2O [cytosol] + ATP [cytosol] + Cold adapted KDO(2)-lipid (A) [periplasm] → ADP [cytosol] + Phosphate [cytosol] + H+ [cytosol] + Cold adapted KDO(2)-lipid (A) [extracellular space]
   Genes: ECW_m3472 and ECW_m3473 and ECW_m3471 and ECW_m4621 and ECW_m4622

46. O16 antigen (x4) core oligosaccharide lipid A transport via ABC system (periplasm to extracellular)
   H2O [cytosol] + ATP [cytosol] + (O16 antigen)x4 core oligosaccharide lipid A [periplasm] → ADP [cytosol] + Phosphate [cytosol] + H+ [cytosol] + (O16 antigen)x4 core oligosaccharide lipid A [extracellular space]
   Genes: ECW_m3472 and ECW_m3473 and ECW_m3471 and ECW_m4621 and ECW_m4622

47. Glucosyltransferase II (LPS O16 antigen biosynthesis)
   UDPglucose + Galactofuranosyl-glucosyl-O-acetyl-rhamanosyl-N-acetylglucosamyl-undecaprenyl diphosphate → H+ + UDP + O16 antigen undecaprenyl diphosphate  (cytosol)

48. Sedoheptulose 7-phosphate isomerase, EC 5.3.1.28
   Sedoheptulose 7-phosphate → D-Glycero-D-manno-heptose 7-phosphate  (cytosol)
   Genes: ECW_m0242

49. D-glycero-D-manno-heptose 7-phosphate kinase
   ATP + D-Glycero-D-manno-heptose 7-phosphate → ADP + H+ + D-Glycero-D-manno-heptose 1,7-bisphosphate  (cytosol)
   Genes: ECW_m3319

50. D-glycero-D-manno-heptose 1,7-bisphosphate phosphatase
   H2O + D-Glycero-D-manno-heptose 1,7-bisphosphate → Phosphate + D-Glycero-D-manno-heptose 1-phosphate  (cytosol)
   Genes: ECW_m0197

51. D-glycero-D-manno-hepose 1-phosphate adenyltransferase, EC 2.7.7.70
   H+ + ATP + D-Glycero-D-manno-heptose 1-phosphate → Diphosphate + ADP-D-glycero-D-manno-heptose  (cytosol)
   Genes: ECW_m3319

52. ADP-D-glycero-D-manno-heptose epimerase, EC 5.1.3.20
   ADP-D-glycero-D-manno-heptose → ADP-L-glycero-D-manno-heptose  (cytosol)
   Genes: ECW_m3897

53. UDP-glucuronate C-4'' decarboxylase, EC 1.1.1.305
   NAD+ + UDP-D-glucuronate → NADH + CO2 + UDP-4-keto-pyranose  (cytosol)
   Genes: ECW_m2446

54. UDP-4''-ketopentose:UDP-4-amino-4-deoxy-L-arabinose aminotransferase, EC 2.6.1.87
   L-Glutamate + UDP-4-keto-pyranose ⇌ 2-Oxoglutarate + Uridine 5''-diphospho-{beta}-4-deoxy-4-amino-L-arabinose  (cytosol)
   Genes: ECW_m2444

55. UDP-L-Ara4N formyltransferase, EC 2.1.2.13
   10-Formyltetrahydrofolate + Uridine 5''-diphospho-{beta}-4-deoxy-4-amino-L-arabinose → H+ + 5,6,7,8-Tetrahydrofolate + Uridine 5''-diphospho-{beta}-4-deoxy-4-formamido-L-arabinose  (cytosol)
   Genes: ECW_m2446

56. Glucosyltransferase I LPS R1 core synthesis
   UDPglucose + R1 glucosyl inner core oligosaccharide lipid A → H+ + UDP + R1 glucosyl glucosyl inner core oligosaccharide lipid A  (cytosol)
   Genes: ECW_m3901

57. Galactosyltransferase I  LPS R1 core synthesis
   UDPgalactose + R1 glucosyl glucosyl glucosyl inner core oligosaccharide lipid A → H+ + UDP + R1 galactosyl glucosyl glucosyl glucosyl inner core oligosaccharide lipid A  (cytosol)
   Genes: ECW_m3904

58. Galactosyltransferase II  LPS R1 core synthesis
   UDPgalactose + R1 galactosyl glucosyl glucosyl glucosyl inner core oligosaccharide lipid A → H+ + UDP + Core oligosaccharide lipid A  (cytosol)
   Genes: ECW_m3902

59. Core oligosaccharide lipid A transport via ABC system (periplasm)
   H2O [cytosol] + ATP [cytosol] + Core oligosaccharide lipid A [cytosol] → ADP [cytosol] + Phosphate [cytosol] + H+ [cytosol] + Core oligosaccharide lipid A [periplasm]
   Genes: ECW_m1024

60. Core oligosaccharide lipid A transport via ABC system (periplasm to extracellular)
   H2O [cytosol] + ATP [cytosol] + Core oligosaccharide lipid A [periplasm] → ADP [cytosol] + Phosphate [cytosol] + H+ [cytosol] + Core oligosaccharide lipid A [extracellular space]
   Genes: ECW_m3472 and ECW_m3473 and ECW_m3471 and ECW_m4621 and ECW_m4622

61. Core oligosaccharide lipid A:hexadecanoate transferase (n-C16:0) (extracellular membrane)
   Core oligosaccharide lipid A + H+ + Hexadecanoate (n-C16:0) → H2O + Hepta-acylated core oligosaccharide lipid A (E. coli)  (extracellular space)
   Genes: ECW_m0677

62. LPS heptose kinase II  LPS core synthesis
   ATP + Heptosyl phospho heptosyl heptosyl kdo2 lipidA with laurate → ADP + H+ + R1 inner core oligosaccharide lipid A E coli with laurate  (cytosol)
   Genes: ECW_m3903

63. Glucosyltransferase I LPS R1 core synthesis
   UDPglucose + R1 glucosyl inner core oligosaccharide lipid A with laurate → H+ + UDP + R1 glucosyl glucosyl inner core oligosaccharide lipid A with laurate  (cytosol)
   Genes: ECW_m3901

64. Galactosyltransferase I  LPS R1 core synthesis
   UDPgalactose + R1 glucosyl glucosyl glucosyl inner core oligosaccharide lipid A with laurate → H+ + UDP + R1 galactosyl glucosyl glucosyl glucosyl inner core oligosaccharide lipid A with laurate  (cytosol)
   Genes: ECW_m3904

65. Galactosyltransferase II  LPS R1 core synthesis
   UDPgalactose + R1 galactosyl glucosyl glucosyl glucosyl inner core oligosaccharide lipid A with laurate → H+ + UDP + Core oligosaccharide lipid A with laurate  (cytosol)
   Genes: ECW_m3902

66. Phosphoethanolamine lipid IVa transport via vector periplasm to extracellular
   Periplasmic lipid A binding protein + 1' Phosphoethanolamin lipidIVa → 1' Phosphoethanolamin lipidIVa  (periplasm)
   Genes: (ECW_m3473 and ECW_m4621 and ECW_m4622) or (ECW_m3473 and ECW_m4621 and ECW_m4622 and ECW_m3471)

67. Phosphoethanolamine lipid IVa transport via vector periplasm to extracellular
   1' Phosphoethanolamin lipidIVa [periplasm] → Periplasmic lipid A binding protein [periplasm] + 1' Phosphoethanolamin lipidIVa [extracellular space]
   Genes: ECW_m0054 and ECW_m0695

Genes: ECW_m3472, ECW_m3473, ECW_m3471, ECW_m4621, ECW_m4622, ECW_m3897, ECW_m2376, ECW_m1024, ECW_m4092, ECW_m4083, ECW_m4090, ECW_m1161, ECW_m2030, ECW_m2611, ECW_m3907, ECW_m3905, ECW_m3906, ECW_m3903, ECW_m3899, ECW_m3898, ECW_m3908, ECW_m1028, ECW_m3470, ECW_m1301, ECW_m0677, ECW_m2448, ECW_m0178, ECW_m3319, ECW_m0197, ECW_m3909, ECW_m3813, ECW_m0242, ECW_m1025, ECW_m2447, ECW_m2445, ECW_m0595, ECW_m0175, ECW_m1202, ECW_m0177, ECW_m2446, ECW_m2444, ECW_m3901, ECW_m3904, ECW_m3902, ECW_m0095, ECW_m2449, ECW_m2450, ECW_m0054, ECW_m0695